Carbon fixation in photosynthetic organisms - Pyrococcus furiosus COM1
KEGG pathway pfi00710
Organism: Pyrococcus furiosus COM1 (Prokaryotes > Archaea > Methanobacteriota > Pyrococcus)
The steps and any description are KEGG's general ones. This genome's genes are matched to them by orthology.
Class: Metabolism > Energy metabolism

Reductive pentose phosphate cycle (Calvin cycle) (module M00165, partly present)
1) CO2 + D-Ribulose 1,5-bisphosphate => 3-Phospho-D-glycerate. D-Ribulose 1,5-bisphosphate + CO2 + H2O <=> 2 3-Phospho-D-glycerate (R00024, EC 4.1.1.39). Catalysed by ribulose-bisphosphate carboxylase large chain: rbcL (PFC_05005).
2) 3-Phospho-D-glycerate => 3-Phospho-D-glyceroyl phosphate. ATP + 3-Phospho-D-glycerate <=> ADP + 3-Phospho-D-glyceroyl phosphate (R01512, EC 2.7.2.3). Catalysed by phosphoglycerate kinase: pgk (PFC_04520).
3) 3-Phospho-D-glyceroyl phosphate => D-Glyceraldehyde 3-phosphate. D-Glyceraldehyde 3-phosphate + Orthophosphate + NAD+ <=> 3-Phospho-D-glyceroyl phosphate + NADH + H+ (R01061, EC 1.2.1.59). Catalysed by glyceraldehyde-3-phosphate dehydrogenase (NAD(P)+) (phosphorylating): PFC_09215. Alternatively: D-Glyceraldehyde 3-phosphate + Orthophosphate + NADP+ <=> 3-Phospho-D-glyceroyl phosphate + NADPH + H+ (R01063, EC 1.2.1.59). Catalysed by glyceraldehyde-3-phosphate dehydrogenase (NAD(P)+) (phosphorylating): PFC_09215.
4) D-Glyceraldehyde 3-phosphate <=> Glycerone phosphate (R01015, EC 5.3.1.1). Catalysed by triosephosphate isomerase (TIM): PFC_08985.
5) D-Glyceraldehyde 3-phosphate + Glycerone phosphate => D-Fructose 1,6-bisphosphate. D-Fructose 1,6-bisphosphate <=> Glycerone phosphate + D-Glyceraldehyde 3-phosphate (R01068, EC 4.1.2.13). Catalysed by fructose-bisphosphate aldolase, class I: PFC_08800.
6) D-Fructose 1,6-bisphosphate => D-Fructose 6-phosphate. Reaction R00762. No gene is listed for this step.
7) D-Fructose 6-phosphate + D-Glyceraldehyde 3-phosphate <=> D-Erythrose 4-phosphate + D-Xylulose 5-phosphate (R01067, EC 2.2.1.1). Catalysed by transketolase: PFC_10160, PFC_10165.
8) D-Erythrose 4-phosphate + Glycerone phosphate => Sedoheptulose 1,7-bisphosphate. Sedoheptulose 1,7-bisphosphate <=> Glycerone phosphate + D-Erythrose 4-phosphate (R01829, EC 4.1.2.13). Catalysed by fructose-bisphosphate aldolase, class I: PFC_08800.
9) From the product of step 7: D-Erythrose 4-phosphate + D-Fructose 6-phosphate => Sedoheptulose 7-phosphate + D-Glyceraldehyde 3-phosphate. Reaction R08575. No gene is listed for this step.
10) From the product of step 8: Sedoheptulose 1,7-bisphosphate => Sedoheptulose 7-phosphate. Reaction R01845. No gene is listed for this step.
11) Sedoheptulose 7-phosphate + D-Glyceraldehyde 3-phosphate <=> D-Ribose 5-phosphate + D-Xylulose 5-phosphate (R01641, EC 2.2.1.1). Catalysed by transketolase: PFC_10160, PFC_10165.
12) D-Ribose 5-phosphate <=> D-Ribulose 5-phosphate (R01056, EC 5.3.1.6). Catalysed by ribose 5-phosphate isomerase A: PFC_05495.
13) From the product of step 11: D-Xylulose 5-phosphate => D-Ribulose 5-phosphate. Reaction R01529. No gene is listed for this step.
14) D-Ribulose 5-phosphate => D-Ribulose 1,5-bisphosphate. Reaction R01523. No gene is listed for this step.

Further reactions
* Phosphoenolpyruvate => Oxaloacetate. Orthophosphate + Oxaloacetate <=> H2O + Phosphoenolpyruvate + CO2 (R00345, EC 4.1.1.31). Catalysed by phosphoenolpyruvate carboxylase: PFC_08705.
